2702.167 (emmamglass/Gardnerella_Pangenome): Thiamine metabolism
Organism: Gardnerella vaginalis
7 reactions and 5 genes.
The model file names no subsystems; reactions are grouped by the subsystem or pathway that their identifiers have in BiGG, VMH, KEGG or MetaCyc, so a group may be only a fragment of its pathway.
The model names genes by KEGG entries, such as gvg:HMPREF0421_20209. These are probably homologs, not this organism's own genes.

- Toxopyrimidine + ATP <=> ADP + H+ + 4-Amino-5-phosphomethyl-2-methylpyrimidine in the cytosol. Hydroxymethylpyrimidine Kinase (Phosphorylating) (EC 2.7.1.49), encoded by gvg:HMPREF0421_20209.
- 4-Amino-5-phosphomethyl-2-methylpyrimidine + ATP <=> 4-Amino-2-methyl-5-diphosphomethylpyrimidine + ADP in the cytosol. Hydroxymethylpyrimidine Phosphokinase (EC 2.7.4.7), encoded by gvg:HMPREF0421_20209.
- 4-Methyl-5--2-hydroxyethyl-thiazole + ATP <=> 4-Methyl-5--2-phosphoethyl-thiazole + ADP + H+ in the cytosol. Hydroxyethylthiazole Kinase (EC 2.7.1.50), encoded by gvh:HMPREF9231_0090.
- Toxopyrimidine + 4-Methyl-5--2-hydroxyethyl-thiazole => Thiamin + H2O in the cytosol. Thiamin Hydrolase (EC 3.5.99.2), encoded by gvh:HMPREF9231_0569.
- ATP + Thiamin <=> AMP + TPP + H+ in the cytosol. Thiamine Pyrophosphokinase (EC 2.7.6.2), encoded by gvg:HMPREF0421_21167.
- TPP + H2O <=> Phosphate + H+ + Thiamine phosphate in the cytosol. Thiamin Diphosphate Phosphohydrolase (EC 3.6.1.15), encoded by psuu:Psuf_007680.
- Thiamine phosphate + H2O => Phosphate + H+ + Thiamin in the cytosol. Rxnqt-4191.D (EC 3.1.3.-, 3.1.3.100, 3.1.3.2), encoded by psuu:Psuf_007680.